MM130.1 (migp11/consistency-analysis): Choline and Betaine Uptake and Betaine Biosynthesis
Organism: an organism or community that the file does not name
7 reactions and 1 gene.

1. Sarcosine:oxygen oxidoreductase (demethylating), EC 1.5.3.1
   O2 + Sarcosine + H2O => Glycine + Formaldehyde + H2O2  (cytosol)
   Genes: GENE

2. Betaine-ABC transport, EC 3.A.1.12.-
   ATP [cytosol] + BET [extracellular] + H2O [cytosol] => ADP [cytosol] + Phosphate [cytosol] + BET [cytosol] + H+ [cytosol]
   Genes: GENE

3. p-cumic alcohol:NAD+ oxidoreductase, EC 1.2.1.8
   Betaine aldehyde + H2O + NAD <=> NADH + BET + 2 H+  (cytosol)
   Genes: GENE

4. p-Cumic alcohol:NADP+ oxidoreductase, EC 1.2.1.8
   Betaine aldehyde + NADP + H2O <=> NADPH + BET + 2 H+  (cytosol)
   Genes: GENE

5. Choline ABC transport
   ATP [cytosol] + Choline sulfate [extracellular] + H2O [cytosol] => ADP [cytosol] + Phosphate [cytosol] + H+ [cytosol] + Choline sulfate [cytosol]
   Genes: GENE

6. Choline sulfate sulfohydrolase, EC 3.1.6.6
   H2O + Choline sulfate => Sulfate + H+ + Choline  (cytosol)
   Genes: GENE

7. choline dehydrogenase, EC 1.1.1.1
   NAD + Choline <=> NADH + Betaine aldehyde + H+  (cytosol)
   Genes: GENE